One subsystem of Oscillatoria-nigro-viridis (paromita98/RECONSTRUCTION-OF-GENOME-SCALE-METABOLIC-MODEL), a genome-scale metabolic model of an organism or community that the file does not name: 23 reactions and 8 genes.

1. 2-phospho-D-glycerate hydro-lyase (phosphoenolpyruvate-forming), EC 4.2.1.11
   2-Phospho-D-glycerate <=> H2O + Phosphoenolpyruvate  (cytosol)
   Genes: NC_019729_1_5666461_5667729

2. ATP:pyruvate 2-O-phosphotransferase, EC 2.7.1.40
   H+ + ADP + Phosphoenolpyruvate => Pyruvate + ATP  (cytosol)
   Genes: NC_019729_1_4642957_4641227

3. GTP:pyruvate 2-O-phosphotransferase, EC 2.7.1.40
   H+ + Phosphoenolpyruvate + GDP => Pyruvate + GTP  (cytosol)
   Genes: NC_019729_1_4642957_4641227

4. CTP:pyruvate 2-O-phosphotransferase, EC 2.7.1.40
   H+ + Phosphoenolpyruvate + CDP => Pyruvate + CTP  (cytosol)
   Genes: NC_019729_1_4642957_4641227

5. UTP:pyruvate 2-O-phosphotransferase, EC 2.7.1.40
   H+ + UDP + Phosphoenolpyruvate => Pyruvate + UTP  (cytosol)
   Genes: NC_019729_1_4642957_4641227

6. ITP:pyruvate 2-O-phosphotransferase, EC 2.7.1.40
   H+ + Phosphoenolpyruvate + IDP => Pyruvate + ITP  (cytosol)
   Genes: NC_019729_1_4642957_4641227

7. dATP:pyruvate 2-O-phosphotransferase, EC 2.7.1.40
   H+ + Phosphoenolpyruvate + dADP => Pyruvate + dATP  (cytosol)
   Genes: NC_019729_1_4642957_4641227

8. dGTP:pyruvate 2-O-phosphotransferase, EC 2.7.1.40
   H+ + Phosphoenolpyruvate + dGDP => Pyruvate + dGTP  (cytosol)
   Genes: NC_019729_1_4642957_4641227

9. NTP:pyruvate O2-phosphotransferase, EC 2.7.1.40
   H+ + Phosphoenolpyruvate + NDP => Pyruvate + NTP  (cytosol)
   Genes: NC_019729_1_4642957_4641227

10. ATP:D-fructose 1-phosphotransferase, EC 2.7.1.3
   ATP + D-Fructose => H+ + ADP + D-fructose-1-phosphate  (cytosol)

11. D-Fructose 1-phosphate D-glyceraldehyde-3-phosphate-lyase, EC 4.1.2.13, 4.1.2.7
   D-fructose-1-phosphate <=> Glycerone-phosphate + D-Glyceraldehyde  (cytosol)
   Genes: NC_019729_1_2340073_2341128

12. D-glyceraldehyde-3-phosphate aldose-ketose-isomerase, EC 5.3.1.1
   Glyceraldehyde3-phosphate <=> Glycerone-phosphate  (cytosol)
   Genes: NC_019729_1_1520301_1519579

13. D-fructose-1,6-bisphosphate D-glyceraldehyde-3-phosphate-lyase (glycerone-phosphate-forming), EC 4.1.2.13, 4.1.2.7
   D-fructose-1,6-bisphosphate <=> Glycerone-phosphate + Glyceraldehyde3-phosphate  (cytosol)
   Genes: NC_019729_1_2340073_2341128

14. Sedoheptulose 1,7-bisphosphate D-glyceraldehyde-3-phosphate-lyase, EC 4.1.2.13, 4.1.2.7
   Sedoheptulose 1,7-bisphosphate <=> Glycerone-phosphate + D-Erythrose4-phosphate  (cytosol)
   Genes: NC_019729_1_2340073_2341128

15. beta-D-fructose-1,6-bisphosphate D-glyceraldehyde-3-phosphate-lyase (glycerone-phosphate-forming), EC 4.1.2.13, 4.1.2.7
   1,6-di-O-phosphonato-beta-D-fructofuranose <=> Glycerone-phosphate + Glyceraldehyde3-phosphate  (cytosol)
   Genes: NC_019729_1_2340073_2341128

16. D-Glyceraldehyde-3-phosphate:NAD+ oxidoreductase(phosphorylating), EC 1.2.1.12
   Phosphate + NAD + Glyceraldehyde3-phosphate <=> H+ + NADH + 1,3-Bisphospho-D-glycerate  (cytosol)
   Genes: NC_019729_1_30837_29818 or NC_019729_1_5852133_5853125

17. ATP:3-phospho-D-glycerate 1-phosphotransferase, EC 2.7.2.3
   3-Phosphoglycerate + ATP <=> ADP + 1,3-Bisphospho-D-glycerate  (cytosol)
   Genes: NC_019729_1_4608860_4607667

18. ATP:D-glyceraldehyde 3-phosphotransferase, EC 2.7.1.28
   ATP + D-Glyceraldehyde => H+ + ADP + Glyceraldehyde3-phosphate  (cytosol)

19. 2,3-bisphospho-D-glycerate 2-phosphohydrolase, EC 5.4.2.11, 3.1.3.13
   H2O + DPG => Phosphate + 2 H+ + 3-Phosphoglycerate  (cytosol)

20. 2-Phospho-D-glycerate 2,3-phosphomutase, EC 5.4.2.12
   2-Phospho-D-glycerate <=> 3-Phosphoglycerate  (cytosol)
   Genes: NC_019729_1_1617412_1618938

21. ATP:sedoheptulose 1-phosphotransferase, EC 2.7.1.3
   ATP + Volemulose => ADP + Sedoheptulose 1-phosphate  (cytosol)

22. 3-Phospho-D-erythronate hydro-lyase, EC 4.2.1.11
   3-Phospho-D-erythronate <=> H2O + Phosphoenol-4-deoxy-3-tetrulosonate  (cytosol)
   Genes: NC_019729_1_5666461_5667729

23. ATP:sedoheptulose 1-phosphotransferase, EC 2.7.1.3
   ATP + beta-D-Sedoheptulose => ADP + Sedoheptulose 1-phosphate  (cytosol)

Subsystem: PWY-8404